Sulfur relay system - Chlamydia trachomatis A/5291
KEGG pathway ctrx04122
Organism: Chlamydia trachomatis A/5291 (Prokaryotes > Bacteria > Chlamydiota > Chlamydia)
Genes are placed on KEGG's reference pathway by orthology. The organism may not use every step.
Class: Genetic Information Processing > Folding, sorting and degradation

Genes:
- A5291_00274: cysteine desulfurase [K04487; EC 2.8.1.7]
- A5291_00774: cysteine desulfurase [K04487; EC 2.8.1.7]
- A5291_00303: tRNA-specific 2-thiouridylase MnmA [K00566; EC 2.8.1.13]
